Citrate cycle (TCA cycle) - Mycobacterium tuberculosis KZN 605
KEGG pathway mtz00020
Organism: Mycobacterium tuberculosis KZN 605 (Prokaryotes > Bacteria > Actinomycetota > Mycobacterium)
Genes are placed on KEGG's reference pathway by orthology. The organism may not use every step.
Class: Metabolism > Carbohydrate metabolism

The citrate cycle (TCA cycle, Krebs cycle) is an important aerobic pathway for the final steps of the oxidation of carbohydrates and fatty acids. The cycle starts with acetyl-CoA, the activated form of acetate, derived from glycolysis and pyruvate oxidation for carbohydrates and from beta oxidation of fatty acids. The two-carbon acetyl group in acetyl-CoA is transferred to the four-carbon compound of oxaloacetate to form the six-carbon compound of citrate. In a series of reactions two carbons in citrate are oxidized to CO2 and the reaction pathway supplies NADH for use in the oxidative phosphorylation and other metabolic processes. The pathway also supplies important precursor metabolites including 2-oxoglutarate. At the end of the cycle the remaining four-carbon part is transformed back to oxaloacetate. According to the genome sequence data, many organisms seem to lack genes for the full cycle, but contain genes for specific segments.

Citrate cycle (TCA cycle, Krebs cycle) (module M00009, complete in this genome)
1) Acetyl-CoA + Oxaloacetate <=> Citrate. Citrate + CoA <=> Acetyl-CoA + H2O + Oxaloacetate (R00351, EC 2.3.3.1, 2.3.3.5). Catalysed by citrate synthase: TBXG_003078, TBXG_002832, TBXG_003071.
2) Citrate <=> Isocitrate. Citrate <=> cis-Aconitate + H2O (R01325, EC 4.2.1.3). Catalysed by aconitate hydratase: TBXG_002485. Then: Isocitrate <=> cis-Aconitate + H2O (R01900, EC 4.2.1.3). Catalysed by aconitate hydratase: TBXG_002485. Alternatively: Citrate <=> Isocitrate (R01324, EC 4.2.1.3). Catalysed by aconitate hydratase: TBXG_002485.
3) Isocitrate => 2-Oxoglutarate. Isocitrate + NADP+ <=> Oxalosuccinate + NADPH + H+ (R01899, EC 1.1.1.42). Catalysed by isocitrate dehydrogenase: TBXG_000066, TBXG_003368. Then: Oxalosuccinate <=> 2-Oxoglutarate + CO2 (R00268, EC 1.1.1.42). Catalysed by isocitrate dehydrogenase: TBXG_000066, TBXG_003368. Alternatively: Isocitrate + NADP+ <=> 2-Oxoglutarate + CO2 + NADPH + H+ (R00267, EC 1.1.1.42). Catalysed by isocitrate dehydrogenase: TBXG_000066, TBXG_003368.
4) 2-Oxoglutarate + Enzyme N6-(lipoyl)lysine => [Dihydrolipoyllysine-residue succinyltransferase] S-succinyldihydrolipoyllysine. 2-Oxoglutarate + Thiamin diphosphate <=> 3-Carboxy-1-hydroxypropyl-ThPP + CO2 (R00621, EC 1.2.4.2). Catalysed by multifunctional 2-oxoglutarate metabolism enzyme: TBXG_002713. Then: 3-Carboxy-1-hydroxypropyl-ThPP + Enzyme N6-(lipoyl)lysine <=> [Dihydrolipoyllysine-residue succinyltransferase] S-succinyldihydrolipoyllysine + Thiamin diphosphate (R03316, EC 1.2.4.2). Catalysed by multifunctional 2-oxoglutarate metabolism enzyme: TBXG_002713. Alternatively: 2-Oxoglutarate + Enzyme N6-(lipoyl)lysine <=> [Dihydrolipoyllysine-residue succinyltransferase] S-succinyldihydrolipoyllysine + CO2 (R01700, EC 1.2.4.2). Catalysed by multifunctional 2-oxoglutarate metabolism enzyme: TBXG_002713.
5) [Dihydrolipoyllysine-residue succinyltransferase] S-succinyldihydrolipoyllysine <=> Succinyl-CoA + Enzyme N6-(dihydrolipoyl)lysine. Succinyl-CoA + Enzyme N6-(dihydrolipoyl)lysine <=> CoA + [Dihydrolipoyllysine-residue succinyltransferase] S-succinyldihydrolipoyllysine (R02570, EC 2.3.1.61). Catalysed by multifunctional 2-oxoglutarate metabolism enzyme: TBXG_002713.
6) Enzyme N6-(dihydrolipoyl)lysine <=> Enzyme N6-(lipoyl)lysine. Enzyme N6-(dihydrolipoyl)lysine + NAD+ <=> Enzyme N6-(lipoyl)lysine + NADH + H+ (R07618, EC 1.8.1.4). Catalysed by dihydrolipoyl dehydrogenase: TBXG_000462.
Alternative to steps 4-5: 2-Oxoglutarate <=> Succinyl-CoA. 2 Reduced ferredoxin + Succinyl-CoA + CO2 + 2 H+ <=> 2 Oxidized ferredoxin + 2-Oxoglutarate + CoA (R01197, EC 1.2.7.11, 1.2.7.3). Catalysed by 2-oxoglutarate/2-oxoacid ferredoxin oxidoreductase subunit alpha: TBXG_001504; 2-oxoglutarate/2-oxoacid ferredoxin oxidoreductase subunit beta: TBXG_001505.
7) Succinyl-CoA <=> Succinate. ATP + Succinate + CoA <=> ADP + Orthophosphate + Succinyl-CoA (R00405, EC 6.2.1.5). Catalysed by succinyl-CoA synthetase alpha subunit: TBXG_003017; succinyl-CoA synthetase beta subunit: TBXG_003018.
8) Succinate <=> Fumarate. Quinone + Succinate <=> Hydroquinone + Fumarate (R02164, EC 1.3.5.1). Catalysed by succinate dehydrogenase flavoprotein subunit: TBXG_000251, TBXG_003347; succinate dehydrogenase iron-sulfur subunit: TBXG_000250, TBXG_003348; succinate dehydrogenase cytochrome b subunit: TBXG_003345; succinate dehydrogenase membrane anchor subunit: TBXG_003346; succinate dehydrogenase flavoprotein subunit: TBXG_002407; succinate dehydrogenase iron-sulfur subunit: TBXG_002406; succinate dehydrogenase subunit C: TBXG_002405; succinate dehydrogenase subunit D: TBXG_002404.
9) Fumarate <=> (S)-Malate. (S)-Malate <=> Fumarate + H2O (R01082, EC 4.2.1.2). Catalysed by fumarate hydratase, class II: TBXG_002866.
10) (S)-Malate => Oxaloacetate. (S)-Malate + NAD+ <=> Oxaloacetate + NADH + H+ (R00342, EC 1.1.1.37). Catalysed by malate dehydrogenase: TBXG_002721. Alternatively: (S)-Malate + Quinone <=> Oxaloacetate + Hydroquinone (R00361, EC 1.1.5.4). Catalysed by malate dehydrogenase (quinone): TBXG_001110.

Pyruvate oxidation, pyruvate => acetyl-CoA (module M00307, complete in this genome)
1) Pyruvate + Thiamin diphosphate => 2-(alpha-Hydroxyethyl)thiamine diphosphate. Pyruvate + Thiamin diphosphate <=> 2-(alpha-Hydroxyethyl)thiamine diphosphate + CO2 (R00014, EC 1.2.4.1). Catalysed by pyruvate dehydrogenase E1 component: TBXG_001721.
2) 2-(alpha-Hydroxyethyl)thiamine diphosphate + Enzyme N6-(lipoyl)lysine <=> [Dihydrolipoyllysine-residue acetyltransferase] S-acetyldihydrolipoyllysine + Thiamin diphosphate (R03270, EC 1.2.4.1). Catalysed by pyruvate dehydrogenase E1 component: TBXG_001721.
3) [Dihydrolipoyllysine-residue acetyltransferase] S-acetyldihydrolipoyllysine <=> Acetyl-CoA + Enzyme N6-(dihydrolipoyl)lysine. Acetyl-CoA + Enzyme N6-(dihydrolipoyl)lysine <=> CoA + [Dihydrolipoyllysine-residue acetyltransferase] S-acetyldihydrolipoyllysine (R02569, EC 2.3.1.12). Catalysed by pyruvate dehydrogenase E2 component (dihydrolipoyllysine-residue acetyltransferase): TBXG_001748.
Alternative to steps 1-3: Pyruvate => Acetyl-CoA. Pyruvate + CoA + NAD+ <=> Acetyl-CoA + CO2 + NADH + H+ (R00209, EC 1.2.1.104). Catalysed by pyruvate dehydrogenase E1 component: TBXG_001721; dihydrolipoyl dehydrogenase: TBXG_000462; pyruvate dehydrogenase E2 component (dihydrolipoyllysine-residue acetyltransferase): TBXG_001748. Alternatively: 2 Reduced ferredoxin + Acetyl-CoA + CO2 + 2 H+ <=> 2 Oxidized ferredoxin + Pyruvate + CoA (R01196, EC 1.2.7.11). Catalysed by 2-oxoglutarate/2-oxoacid ferredoxin oxidoreductase subunit alpha: TBXG_001504; 2-oxoglutarate/2-oxoacid ferredoxin oxidoreductase subunit beta: TBXG_001505.
4) Enzyme N6-(dihydrolipoyl)lysine <=> Enzyme N6-(lipoyl)lysine. Reaction R07618 (TBXG_000462), as in step 6 of module M00009.

Further reactions
Oxaloacetate => Phosphoenolpyruvate. GTP + Oxaloacetate <=> GDP + Phosphoenolpyruvate + CO2 (R00431, EC 4.1.1.32). Catalysed by phosphoenolpyruvate carboxykinase (GTP): TBXG_000213.
Oxaloacetate => Phosphoenolpyruvate. ITP + Oxaloacetate <=> IDP + Phosphoenolpyruvate + CO2 (R00726, EC 4.1.1.32). Catalysed by phosphoenolpyruvate carboxykinase (GTP): TBXG_000213.
Pyruvate => Oxaloacetate. ATP + Pyruvate + HCO3- <=> ADP + Orthophosphate + Oxaloacetate (R00344, EC 6.4.1.1). Catalysed by pyruvate carboxylase: TBXG_000993.

Modules complete in this genome
Citrate cycle, first carbon oxidation, oxaloacetate => 2-oxoglutarate (M00010)
Citrate cycle, second carbon oxidation, 2-oxoglutarate => oxaloacetate (M00011)
Gluconeogenesis, oxaloacetate => fructose-6P (M00003)
Citrate cycle (TCA cycle, Krebs cycle) (M00009)
Pyruvate oxidation, pyruvate => acetyl-CoA (M00307)
Methylcitrate cycle (M00982)
